Phenylalanine metabolism - Mycobacterium canettii CIPT 140010059
KEGG pathway mce00360
Organism: Mycobacterium canettii CIPT 140010059 (Prokaryotes > Bacteria > Actinomycetota > Mycobacterium)
Derived from the reference map by orthology, which does not show that the pathway is active here.
Only part of this genome's gene assignments is listed here.
Class: Metabolism > Amino acid metabolism

Reactions
- trans-Cinnamate => cis-3-(3-Carboxyethenyl)-3,5-cyclohexadiene-1,2-diol. trans-Cinnamate + Oxygen + NADH + H+ <=> cis-3-(3-Carboxyethenyl)-3,5-cyclohexadiene-1,2-diol + NAD+ (R06783, EC 1.14.12.19). Catalysed by 3-phenylpropionate/trans-cinnamate dioxygenase ferredoxin reductase component: MCAN_18841.
- 2-Hydroxy-2,4-pentadienoate => 4-Hydroxy-2-oxopentanoate. 2-Hydroxy-2,4-pentadienoate + H2O <=> 4-Hydroxy-2-oxopentanoate (R02601, EC 4.2.1.80). Catalysed by 2-keto-4-pentenoate hydratase: MCAN_35471.
- 4-Hydroxy-2-oxopentanoate => Acetaldehyde. Acetaldehyde + Pyruvate <=> 4-Hydroxy-2-oxopentanoate (R00750, EC 4.1.3.39). Catalysed by 4-hydroxy 2-oxovalerate aldolase: mhpE (MCAN_34851), MCAN_35451.
- Acetaldehyde <=> Acetyl-CoA. Acetaldehyde + CoA + NAD+ <=> Acetyl-CoA + NADH + H+ (R00228, EC 1.2.1.10). Catalysed by acetaldehyde dehydrogenase: MCAN_35461.
- 5-Carboxy-2-pentenoyl-CoA => (3S)-3-Hydroxyadipyl-CoA. 5-Carboxy-2-pentenoyl-CoA + H2O <=> (3S)-3-Hydroxyadipyl-CoA (R06942, EC 4.2.1.17). Catalysed by enoyl-CoA hydratase: echA8 (MCAN_10761), echA12 (MCAN_14881), echA14 (MCAN_25231), echA17 (MCAN_30641).
- (3S)-3-Hydroxyadipyl-CoA => 3-Oxoadipyl-CoA. (3S)-3-Hydroxyadipyl-CoA + NAD+ <=> 3-Oxoadipyl-CoA + NADH + H+ (R06941, EC 1.1.1.157). Catalysed by 3-hydroxybutyryl-CoA dehydrogenase: fadB2 (MCAN_04671), fadB3 (MCAN_17261).
- Phenylpropanoate => cis-3-(Carboxy-ethyl)-3,5-cyclo-hexadiene-1,2-diol. Phenylpropanoate + Oxygen + NADH + H+ <=> cis-3-(Carboxy-ethyl)-3,5-cyclo-hexadiene-1,2-diol + NAD+ (R06782, EC 1.14.12.19). Catalysed by 3-phenylpropionate/trans-cinnamate dioxygenase ferredoxin reductase component: MCAN_18841.
- Phenylpyruvate <=> L-Phenylalanine. L-Phenylalanine + 2-Oxoglutarate <=> Phenylpyruvate + L-Glutamate (R00694, EC 2.6.1.9). Catalysed by histidinol-phosphate aminotransferase: hisC1 (MCAN_16081), cobC (MCAN_22541), hisC2 (MCAN_37921).
- 2-Phenylacetamide => Phenylacetic acid. 2-Phenylacetamide + H2O <=> Phenylacetic acid + Ammonia (R02540, EC 3.5.1.4). Catalysed by amidase: amiB2 (MCAN_12771), amiA2 (MCAN_23951), amiC (MCAN_29091), MCAN_31901, amiD (MCAN_34011).
- L-Phenylalanine => 2-Phenylacetamide. L-Phenylalanine + Oxygen <=> 2-Phenylacetamide + CO2 (R00698, EC 1.11.1.21). Catalysed by catalase-peroxidase: katG (MCAN_19241).
- Phenethylamine <=> Phenylacetaldehyde. Phenethylamine + Oxygen + H2O <=> Phenylacetaldehyde + Ammonia + Hydrogen peroxide (R02613, EC 1.4.3.4). Catalysed by monoamine oxidase: aofH (MCAN_31851).
